KBase model GCF_001038625.1: Fatty acid biosynthesis
Organism: Clostridium carboxidivorans P7
20 reactions and 13 genes.
The model file names no subsystems; reactions are grouped by the subsystem or pathway that their identifiers have in BiGG, VMH, KEGG or MetaCyc, so a group may be only a fragment of its pathway.

1. biotin-carboxyl-carrier-protein:carbon-dioxide ligase (ADP-forming) (rxn06672_c0), EC 6.3.4.14
   ATP + H2CO3 + Holo-[carboxylase] ⇌ ADP + Phosphate + H+ + Carboxybiotin-carboxyl-carrier protein  (cytosol)
   Genes: Ccar_RS20415 and Ccar_RS20425 and Ccar_RS12915

2. [Acyl-carrier-protein] acetyltransferase (rxn05458_c0)
   CoA + H+ + hexadecanoyl-acp ⇌ Palmitoyl-CoA + ACP  (cytosol)
   Genes: Ccar_RS20440 and Ccar_RS01815

3. Malonyl-CoA:[acyl-carrier-protein] S-malonyltransferase (rxn05465_c0), EC 2.3.1.39, 2.3.1.85, 2.3.1.86
   H+ + Malonyl-CoA + ACP ⇌ CoA + Malonyl-acyl-carrierprotein-  (cytosol)
   Genes: Ccar_RS20440 and Ccar_RS01815

4. butyryl-[acyl-carrier protein]:malonyl-[acyl-carrier-protein] C-acyltransferase (decarboxylating) (rxn05346_c0), EC 2.3.1.179, 2.3.1.180, 2.3.1.41
   Butyryl-ACP + Malonyl-acyl-carrierprotein- → CO2 + 3-Oxohexanoyl-[acp] + ACP  (cytosol)
   Genes: Ccar_RS20455 and Ccar_RS20430

5. (3R)-3-Hydroxyhexanoyl-[acyl-carrier-protein]:NADP+ oxidoreductase (rxn05337_c0), EC 1.1.1.100, 2.3.1.85, 2.3.1.86
   NADP + D-3-Hydroxyhexanoyl-[acp] ⇌ NADPH + 3-Oxohexanoyl-[acp]  (cytosol)
   Genes: Ccar_RS13515 and Ccar_RS20435 and Ccar_RS17350 and Ccar_RS15210 and Ccar_RS11085

6. acetyl-CoA:[acyl-carrier-protein] S-acetyltransferase (rxn05349_c0), EC 2.3.1.179, 2.3.1.180, 2.3.1.38
   Acetyl-CoA + ACP ⇌ CoA + Acetyl-ACP  (cytosol)
   Genes: Ccar_RS20455 and Ccar_RS20430

7. Acyl-[acyl-carrier-protein]:malonyl-[acyl-carrier-protein] C-acyltransferase (decarboxylating) (rxn05347_c0), EC 2.3.1.179, 2.3.1.180, 2.3.1.41
   Malonyl-acyl-carrierprotein- + Acetyl-ACP → CO2 + Acetoacetyl-ACP + ACP  (cytosol)
   Genes: Ccar_RS20455 and Ccar_RS20430

8. (3R)-3-Hydroxybutanoyl-[acyl-carrier protein]:NADP+ oxidoreductase (rxn05339_c0), EC 1.1.1.100, 2.3.1.85, 2.3.1.86
   NADP + (R)-3-Hydroxybutanoyl-[acyl-carrier protein] ⇌ NADPH + Acetoacetyl-ACP  (cytosol)
   Genes: Ccar_RS13515 and Ccar_RS20435 and Ccar_RS17350 and Ccar_RS15210 and Ccar_RS11085

9. hexanoyl-[acyl-carrier protein]:malonyl-[acyl-carrier-protein] C-acyltransferase (decarboxylating) (rxn05350_c0), EC 2.3.1.179, 2.3.1.180, 2.3.1.41
   H+ + Hexanoyl-ACP + Malonyl-acyl-carrierprotein- → CO2 + 3-oxooctanoyl-acp + ACP  (cytosol)
   Genes: Ccar_RS20455 and Ccar_RS20430

10. (3R)-3-Hydroxyoctanoyl-[acyl-carrier-protein]:NADP+ oxidoreductase (rxn05341_c0), EC 1.1.1.100, 2.3.1.85, 2.3.1.86
   NADP + (R)-3-Hydroxyoctanoyl-[acyl-carrier protein] ⇌ NADPH + H+ + 3-oxooctanoyl-acp  (cytosol)
   Genes: Ccar_RS13515 and Ccar_RS20435 and Ccar_RS17350 and Ccar_RS15210 and Ccar_RS11085

11. Decanoyl-[acyl-carrier protein]:malonyl-[acyl-carrier-protein] C-acyltransferase (decarboxylating) (rxn05348_c0), EC 2.3.1.179, 2.3.1.180, 2.3.1.41
   Decanoyl-ACP + Malonyl-acyl-carrierprotein- → CO2 + 3-oxododecanoyl-acp + ACP  (cytosol)
   Genes: Ccar_RS20455 and Ccar_RS20430

12. (3R)-3-Hydroxydodecanoyl-[acyl-carrier-protein]:NADP+ oxidoreductase (rxn05340_c0), EC 1.1.1.100, 2.3.1.85, 2.3.1.86
   NADP + D-3-Hydroxydodecanoyl-[acp] ⇌ NADPH + 3-oxododecanoyl-acp  (cytosol)
   Genes: Ccar_RS13515 and Ccar_RS20435 and Ccar_RS17350 and Ccar_RS15210 and Ccar_RS11085

13. dodecanoyl-[acyl-carrier-protein]:malonyl-[acyl-carrier-protein] C-acyltransferase (decarboxylating) (rxn05345_c0), EC 2.3.1.179, 2.3.1.180, 2.3.1.41
   Dodecanoyl-ACP + Malonyl-acyl-carrierprotein- → CO2 + 3-oxotetradecanoyl-acp + ACP  (cytosol)
   Genes: Ccar_RS20455 and Ccar_RS20430

14. (3R)-3-Hydroxytetradecanoyl-[acyl-carrier-protein]:NADP+ oxidoreductase (rxn05342_c0), EC 1.1.1.100, 2.3.1.85, 2.3.1.86
   NADP + HMA ⇌ NADPH + 3-oxotetradecanoyl-acp  (cytosol)
   Genes: Ccar_RS13515 and Ccar_RS20435 and Ccar_RS17350 and Ccar_RS15210 and Ccar_RS11085

15. Tetradecanoyl-[acyl-carrier protein]:malonyl-[acyl-carrier-protein] C-acyltransferase (decarboxylating) (rxn05344_c0), EC 2.3.1.179, 2.3.1.180, 2.3.1.41
   Myristoyl-ACP + Malonyl-acyl-carrierprotein- → CO2 + 3-oxohexadecanoyl-acp + ACP  (cytosol)
   Genes: Ccar_RS20455 and Ccar_RS20430

16. (3R)-3-Hydroxypalmitoyl-[acyl-carrier-protein]:NADP+ oxidoreductase (rxn05336_c0), EC 1.1.1.100, 2.3.1.85, 2.3.1.86
   NADP + R-3-hydroxypalmitoyl-acyl-carrierprotein- ⇌ NADPH + 3-oxohexadecanoyl-acp  (cytosol)
   Genes: Ccar_RS13515 and Ccar_RS20435 and Ccar_RS17350 and Ccar_RS15210 and Ccar_RS11085

17. Octanoyl-[acyl-carrier protein]:malonyl-[acyl-carrier-protein] C-acyltransferase (decarboxylating) (rxn05343_c0), EC 2.3.1.179, 2.3.1.180, 2.3.1.41
   Octanoyl-ACP + Malonyl-acyl-carrierprotein- → CO2 + 3-oxodecanoyl-acp + ACP  (cytosol)
   Genes: Ccar_RS20455 and Ccar_RS20430

18. (3R)-3-Hydroxydecanoyl-[acyl-carrier-protein]:NADP+ oxidoreductase (rxn05338_c0), EC 1.1.1.100, 2.3.1.85, 2.3.1.86
   NADP + (R)-3-Hydroxydecanoyl-[acyl-carrier protein] ⇌ NADPH + H+ + 3-oxodecanoyl-acp  (cytosol)
   Genes: Ccar_RS13515 and Ccar_RS20435 and Ccar_RS17350 and Ccar_RS15210 and Ccar_RS11085

19. fatty-acid--CoA ligase (hexadecenoate), peroxisomal (rxn09450_c0)
   ATP + CoA + hexadecenoate → PPi + AMP + Hexadecenoyl-CoA  (cytosol)
   Genes: Ccar_RS01595

20. Palmitate:CoA ligase (AMP-forming) (rxn00947_c0), EC 6.2.1.3
   ATP + CoA + Palmitate → PPi + AMP + H+ + Palmitoyl-CoA  (cytosol)
   Genes: Ccar_RS01595